Reactions with no subsystem in Pseudomonas putida KT2440 (part 7 of 10)
Subsystem of Generated from BioCyc Pathway/Genome Database (SystemsBioinformatics/pub-data), a genome-scale metabolic model of Pseudomonas putida KT2440. It holds 1447 reactions and 557 genes.

894. RXN-15094-Hpr-pi-phospho-L-histidines/CPD-15989//CPD-531/Hpr-Histidine.61., EC 2.7.1.206
   beta-L-sorbofuranose [CCO-OUT] + an [HPr protein]-Npi-phospho-L-histidine [CCO-IN] → keto-L-sorbose 1-phosphate [CCO-IN] + an [HPr]-L-histidine [CCO-IN]
   Note: BIOCYC: RXN-15094

895. RXN-15094-Hpr-pi-phospho-L-histidines/CPD-15989//CPD-16159/Hpr-Histidine.63., EC 2.7.1.206
   beta-L-sorbofuranose [CCO-OUT] + an [HPr protein]-Npi-phospho-L-histidine [CCO-IN] → beta-L-sorbofuranose 1-phosphate [CCO-IN] + an [HPr]-L-histidine [CCO-IN]
   Note: BIOCYC: RXN-15094

896. RXN-15094-Hpr-pi-phospho-L-histidines/CPD-15989//CPD-16161/Hpr-Histidine.63., EC 2.7.1.206
   beta-L-sorbofuranose [CCO-OUT] + an [HPr protein]-Npi-phospho-L-histidine [CCO-IN] → beta-L-sorbopyranose 1-phosphate [CCO-IN] + an [HPr]-L-histidine [CCO-IN]
   Note: BIOCYC: RXN-15094

897. RXN-15094-Hpr-pi-phospho-L-histidines/CPD-15989//CPD-16158/Hpr-Histidine.63., EC 2.7.1.206
   beta-L-sorbofuranose [CCO-OUT] + an [HPr protein]-Npi-phospho-L-histidine [CCO-IN] → alpha-L-sorbofuranose 1-phosphate [CCO-IN] + an [HPr]-L-histidine [CCO-IN]
   Note: BIOCYC: RXN-15094

898. RXN-15094-Hpr-pi-phospho-L-histidines/CPD-15989//CPD-16160/Hpr-Histidine.63., EC 2.7.1.206
   beta-L-sorbofuranose [CCO-OUT] + an [HPr protein]-Npi-phospho-L-histidine [CCO-IN] → alpha-L-sorbopyranose 1-phosphate [CCO-IN] + an [HPr]-L-histidine [CCO-IN]
   Note: BIOCYC: RXN-15094

899. RXN-15094-Hpr-pi-phospho-L-histidines/CPD-15987//CPD-531/Hpr-Histidine.61., EC 2.7.1.206
   beta-L-sorbopyranose [CCO-OUT] + an [HPr protein]-Npi-phospho-L-histidine [CCO-IN] → keto-L-sorbose 1-phosphate [CCO-IN] + an [HPr]-L-histidine [CCO-IN]
   Note: BIOCYC: RXN-15094

900. RXN-15094-Hpr-pi-phospho-L-histidines/CPD-15987//CPD-16159/Hpr-Histidine.63., EC 2.7.1.206
   beta-L-sorbopyranose [CCO-OUT] + an [HPr protein]-Npi-phospho-L-histidine [CCO-IN] → beta-L-sorbofuranose 1-phosphate [CCO-IN] + an [HPr]-L-histidine [CCO-IN]
   Note: BIOCYC: RXN-15094

901. RXN-15094-Hpr-pi-phospho-L-histidines/CPD-15987//CPD-16161/Hpr-Histidine.63., EC 2.7.1.206
   beta-L-sorbopyranose [CCO-OUT] + an [HPr protein]-Npi-phospho-L-histidine [CCO-IN] → beta-L-sorbopyranose 1-phosphate [CCO-IN] + an [HPr]-L-histidine [CCO-IN]
   Note: BIOCYC: RXN-15094

902. RXN-15094-Hpr-pi-phospho-L-histidines/CPD-15987//CPD-16158/Hpr-Histidine.63., EC 2.7.1.206
   beta-L-sorbopyranose [CCO-OUT] + an [HPr protein]-Npi-phospho-L-histidine [CCO-IN] → alpha-L-sorbofuranose 1-phosphate [CCO-IN] + an [HPr]-L-histidine [CCO-IN]
   Note: BIOCYC: RXN-15094

903. RXN-15094-Hpr-pi-phospho-L-histidines/CPD-15987//CPD-16160/Hpr-Histidine.63., EC 2.7.1.206
   beta-L-sorbopyranose [CCO-OUT] + an [HPr protein]-Npi-phospho-L-histidine [CCO-IN] → alpha-L-sorbopyranose 1-phosphate [CCO-IN] + an [HPr]-L-histidine [CCO-IN]
   Note: BIOCYC: RXN-15094

904. RXN-15094-Hpr-pi-phospho-L-histidines/CPD-15988//CPD-531/Hpr-Histidine.61., EC 2.7.1.206
   alpha-L-sorbofuranose [CCO-OUT] + an [HPr protein]-Npi-phospho-L-histidine [CCO-IN] → keto-L-sorbose 1-phosphate [CCO-IN] + an [HPr]-L-histidine [CCO-IN]
   Note: BIOCYC: RXN-15094

905. RXN-15094-Hpr-pi-phospho-L-histidines/CPD-15988//CPD-16159/Hpr-Histidine.63., EC 2.7.1.206
   alpha-L-sorbofuranose [CCO-OUT] + an [HPr protein]-Npi-phospho-L-histidine [CCO-IN] → beta-L-sorbofuranose 1-phosphate [CCO-IN] + an [HPr]-L-histidine [CCO-IN]
   Note: BIOCYC: RXN-15094

906. RXN-15094-Hpr-pi-phospho-L-histidines/CPD-15988//CPD-16161/Hpr-Histidine.63., EC 2.7.1.206
   alpha-L-sorbofuranose [CCO-OUT] + an [HPr protein]-Npi-phospho-L-histidine [CCO-IN] → beta-L-sorbopyranose 1-phosphate [CCO-IN] + an [HPr]-L-histidine [CCO-IN]
   Note: BIOCYC: RXN-15094

907. RXN-15094-Hpr-pi-phospho-L-histidines/CPD-15988//CPD-16158/Hpr-Histidine.63., EC 2.7.1.206
   alpha-L-sorbofuranose [CCO-OUT] + an [HPr protein]-Npi-phospho-L-histidine [CCO-IN] → alpha-L-sorbofuranose 1-phosphate [CCO-IN] + an [HPr]-L-histidine [CCO-IN]
   Note: BIOCYC: RXN-15094

908. RXN-15094-Hpr-pi-phospho-L-histidines/CPD-15988//CPD-16160/Hpr-Histidine.63., EC 2.7.1.206
   alpha-L-sorbofuranose [CCO-OUT] + an [HPr protein]-Npi-phospho-L-histidine [CCO-IN] → alpha-L-sorbopyranose 1-phosphate [CCO-IN] + an [HPr]-L-histidine [CCO-IN]
   Note: BIOCYC: RXN-15094

909. RXN-15094-Hpr-pi-phospho-L-histidines/CPD-15986//CPD-531/Hpr-Histidine.61., EC 2.7.1.206
   alpha-L-sorbopyranose [CCO-OUT] + an [HPr protein]-Npi-phospho-L-histidine [CCO-IN] → keto-L-sorbose 1-phosphate [CCO-IN] + an [HPr]-L-histidine [CCO-IN]
   Note: BIOCYC: RXN-15094

910. RXN-15094-Hpr-pi-phospho-L-histidines/CPD-15986//CPD-16159/Hpr-Histidine.63., EC 2.7.1.206
   alpha-L-sorbopyranose [CCO-OUT] + an [HPr protein]-Npi-phospho-L-histidine [CCO-IN] → beta-L-sorbofuranose 1-phosphate [CCO-IN] + an [HPr]-L-histidine [CCO-IN]
   Note: BIOCYC: RXN-15094

911. RXN-15094-Hpr-pi-phospho-L-histidines/CPD-15986//CPD-16161/Hpr-Histidine.63., EC 2.7.1.206
   alpha-L-sorbopyranose [CCO-OUT] + an [HPr protein]-Npi-phospho-L-histidine [CCO-IN] → beta-L-sorbopyranose 1-phosphate [CCO-IN] + an [HPr]-L-histidine [CCO-IN]
   Note: BIOCYC: RXN-15094

912. RXN-15094-Hpr-pi-phospho-L-histidines/CPD-15986//CPD-16158/Hpr-Histidine.63., EC 2.7.1.206
   alpha-L-sorbopyranose [CCO-OUT] + an [HPr protein]-Npi-phospho-L-histidine [CCO-IN] → alpha-L-sorbofuranose 1-phosphate [CCO-IN] + an [HPr]-L-histidine [CCO-IN]
   Note: BIOCYC: RXN-15094

913. RXN-15094-Hpr-pi-phospho-L-histidines/CPD-15986//CPD-16160/Hpr-Histidine.63., EC 2.7.1.206
   alpha-L-sorbopyranose [CCO-OUT] + an [HPr protein]-Npi-phospho-L-histidine [CCO-IN] → alpha-L-sorbopyranose 1-phosphate [CCO-IN] + an [HPr]-L-histidine [CCO-IN]
   Note: BIOCYC: RXN-15094

914. L-Glutamate-ABC transport (ABC-13-RXN), EC 3.6.3.21
   L-glutamate [CCO-OUT] + H2O [CCO-IN] + ATP [CCO-IN] → L-glutamate [CCO-IN] + phosphate [CCO-IN] + ADP [CCO-IN] + H+ [CCO-IN]
   Note: BIOCYC: ABC-13-RXN

915. RXN-15177, EC 2.7.1.206
   alpha-L-sorbopyranose [CCO-OUT] + an [HPr protein]-Npi-phospho-L-histidine [CCO-IN] → alpha-L-sorbopyranose 1-phosphate [CCO-IN] + an [HPr]-L-histidine [CCO-IN]
   Note: BIOCYC: RXN-15177

916. L-Ornithine-ABC transport (ABC-37-RXN), EC 3.6.3.21
   L-ornithine [CCO-OUT] + H2O [CCO-IN] + ATP [CCO-IN] → L-ornithine [CCO-IN] + phosphate [CCO-IN] + ADP [CCO-IN] + H+ [CCO-IN]
   Note: BIOCYC: ABC-37-RXN

917. L-Histidine-ABC transport (ABC-14-RXN), EC 3.6.3.21
   L-histidine [CCO-OUT] + H2O [CCO-IN] + ATP [CCO-IN] → L-histidine [CCO-IN] + phosphate [CCO-IN] + ADP [CCO-IN] + H+ [CCO-IN]
   Note: BIOCYC: ABC-14-RXN

918. RXN-15174, EC 2.7.1.206
   alpha-L-sorbofuranose [CCO-OUT] + an [HPr protein]-Npi-phospho-L-histidine [CCO-IN] → alpha-L-sorbofuranose 1-phosphate [CCO-IN] + an [HPr]-L-histidine [CCO-IN]
   Note: BIOCYC: RXN-15174

919. L-Lysine-ABC transport (ABC-3-RXN), EC 3.6.3.21
   L-lysine [CCO-OUT] + H2O [CCO-IN] + ATP [CCO-IN] → L-lysine [CCO-IN] + phosphate [CCO-IN] + ADP [CCO-IN] + H+ [CCO-IN]
   Note: BIOCYC: ABC-3-RXN

920. RXN-15178, EC 2.7.1.206
   beta-L-sorbopyranose [CCO-OUT] + an [HPr protein]-Npi-phospho-L-histidine [CCO-IN] → beta-L-sorbopyranose 1-phosphate [CCO-IN] + an [HPr]-L-histidine [CCO-IN]
   Note: BIOCYC: RXN-15178

921. L-Arginine-ABC transport (ABC-4-RXN), EC 3.6.3.21
   L-arginine [CCO-OUT] + H2O [CCO-IN] + ATP [CCO-IN] → L-arginine [CCO-IN] + phosphate [CCO-IN] + ADP [CCO-IN] + H+ [CCO-IN]
   Note: BIOCYC: ABC-4-RXN

922. L-Glutamine-ABC transport (ABC-12-RXN), EC 3.6.3.21
   L-glutamine [CCO-OUT] + H2O [CCO-IN] + ATP [CCO-IN] → L-glutamine [CCO-IN] + phosphate [CCO-IN] + ADP [CCO-IN] + H+ [CCO-IN]
   Note: BIOCYC: ABC-12-RXN

923. RXN-15160, EC 2.7.1.205
   alpha-D-cellobiose [CCO-OUT] + an [HPr protein]-Npi-phospho-L-histidine [CCO-IN] → alpha-D-cellobiose 6'-phosphate [CCO-IN] + an [HPr]-L-histidine [CCO-IN]
   Note: BIOCYC: RXN-15160

924. L-Aspartate-ABC transport (TRANS-RXN0-222), EC 3.6.3.21
   L-aspartate [CCO-OUT] + H2O [CCO-IN] + ATP [CCO-IN] → L-aspartate [CCO-IN] + phosphate [CCO-IN] + ADP [CCO-IN] + H+ [CCO-IN]
   Note: BIOCYC: TRANS-RXN0-222

925. RXN-15161, EC 2.7.1.205
   beta-D-cellobiose [CCO-OUT] + an [HPr protein]-Npi-phospho-L-histidine [CCO-IN] → beta-D-cellobiose 6'-phosphate [CCO-IN] + an [HPr]-L-histidine [CCO-IN]
   Note: BIOCYC: RXN-15161

926. RXN-15086, EC 2.7.1.205
   D-cellobiose [CCO-OUT] + an [HPr protein]-Npi-phospho-L-histidine [CCO-IN] → D-cellobiose 6'-phosphate [CCO-IN] + an [HPr]-L-histidine [CCO-IN]
   Note: BIOCYC: RXN-15086

927. RXN-15086-Hpr-pi-phospho-L-histidines/CPD-15975//CPD-15978/Hpr-Histidine.63., EC 2.7.1.205
   D-cellobiose [CCO-OUT] + an [HPr protein]-Npi-phospho-L-histidine [CCO-IN] → D-cellobiose 6'-phosphate [CCO-IN] + an [HPr]-L-histidine [CCO-IN]
   Note: BIOCYC: RXN-15086

928. RXN-15086-Hpr-pi-phospho-L-histidines/CPD-15975//CPD-507/Hpr-Histidine.61., EC 2.7.1.205
   D-cellobiose [CCO-OUT] + an [HPr protein]-Npi-phospho-L-histidine [CCO-IN] → beta-D-cellobiose 6'-phosphate [CCO-IN] + an [HPr]-L-histidine [CCO-IN]
   Note: BIOCYC: RXN-15086

929. RXN-15086-Hpr-pi-phospho-L-histidines/CPD-15975//CPD-16157/Hpr-Histidine.63., EC 2.7.1.205
   D-cellobiose [CCO-OUT] + an [HPr protein]-Npi-phospho-L-histidine [CCO-IN] → alpha-D-cellobiose 6'-phosphate [CCO-IN] + an [HPr]-L-histidine [CCO-IN]
   Note: BIOCYC: RXN-15086

930. RXN-15086-Hpr-pi-phospho-L-histidines/CELLOBIOSE//CPD-15978/Hpr-Histidine.64., EC 2.7.1.205
   beta-D-cellobiose [CCO-OUT] + an [HPr protein]-Npi-phospho-L-histidine [CCO-IN] → D-cellobiose 6'-phosphate [CCO-IN] + an [HPr]-L-histidine [CCO-IN]
   Note: BIOCYC: RXN-15086

931. RXN-15086-Hpr-pi-phospho-L-histidines/CELLOBIOSE//CPD-507/Hpr-Histidine.62., EC 2.7.1.205
   beta-D-cellobiose [CCO-OUT] + an [HPr protein]-Npi-phospho-L-histidine [CCO-IN] → beta-D-cellobiose 6'-phosphate [CCO-IN] + an [HPr]-L-histidine [CCO-IN]
   Note: BIOCYC: RXN-15086

932. RXN-15086-Hpr-pi-phospho-L-histidines/CELLOBIOSE//CPD-16157/Hpr-Histidine.64., EC 2.7.1.205
   beta-D-cellobiose [CCO-OUT] + an [HPr protein]-Npi-phospho-L-histidine [CCO-IN] → alpha-D-cellobiose 6'-phosphate [CCO-IN] + an [HPr]-L-histidine [CCO-IN]
   Note: BIOCYC: RXN-15086

933. RXN-15086-Hpr-pi-phospho-L-histidines/CPD-15976//CPD-15978/Hpr-Histidine.63., EC 2.7.1.205
   alpha-D-cellobiose [CCO-OUT] + an [HPr protein]-Npi-phospho-L-histidine [CCO-IN] → D-cellobiose 6'-phosphate [CCO-IN] + an [HPr]-L-histidine [CCO-IN]
   Note: BIOCYC: RXN-15086

934. RXN-15086-Hpr-pi-phospho-L-histidines/CPD-15976//CPD-507/Hpr-Histidine.61., EC 2.7.1.205
   alpha-D-cellobiose [CCO-OUT] + an [HPr protein]-Npi-phospho-L-histidine [CCO-IN] → beta-D-cellobiose 6'-phosphate [CCO-IN] + an [HPr]-L-histidine [CCO-IN]
   Note: BIOCYC: RXN-15086

935. RXN-15086-Hpr-pi-phospho-L-histidines/CPD-15976//CPD-16157/Hpr-Histidine.63., EC 2.7.1.205
   alpha-D-cellobiose [CCO-OUT] + an [HPr protein]-Npi-phospho-L-histidine [CCO-IN] → alpha-D-cellobiose 6'-phosphate [CCO-IN] + an [HPr]-L-histidine [CCO-IN]
   Note: BIOCYC: RXN-15086

936. RXN-15169, EC 2.7.1.204
   D-galactopyranose [CCO-OUT] + an [HPr protein]-Npi-phospho-L-histidine [CCO-IN] → D-galactopyranose 6-phosphate [CCO-IN] + an [HPr]-L-histidine [CCO-IN]
   Note: BIOCYC: RXN-15169

937. RXN-15169-Hpr-pi-phospho-L-histidines/D-galactopyranose//D-galactopyranose-6-phosphate/Hpr-Histidine.91., EC 2.7.1.204
   D-galactopyranose [CCO-OUT] + an [HPr protein]-Npi-phospho-L-histidine [CCO-IN] → D-galactopyranose 6-phosphate [CCO-IN] + an [HPr]-L-histidine [CCO-IN]
   Note: BIOCYC: RXN-15169

938. RXN-15169-Hpr-pi-phospho-L-histidines/D-galactopyranose//CPD-15712/Hpr-Histidine.71., EC 2.7.1.204
   D-galactopyranose [CCO-OUT] + an [HPr protein]-Npi-phospho-L-histidine [CCO-IN] → beta-D-galactose 6-phosphate [CCO-IN] + an [HPr]-L-histidine [CCO-IN]
   Note: BIOCYC: RXN-15169

939. RXN-15169-Hpr-pi-phospho-L-histidines/D-galactopyranose//CPD-1241/Hpr-Histidine.70., EC 2.7.1.204
   D-galactopyranose [CCO-OUT] + an [HPr protein]-Npi-phospho-L-histidine [CCO-IN] → alpha-D-galactose 6-phosphate [CCO-IN] + an [HPr]-L-histidine [CCO-IN]
   Note: BIOCYC: RXN-15169

940. RXN-15169-Hpr-pi-phospho-L-histidines/GALACTOSE//D-galactopyranose-6-phosphate/Hpr-Histidine.83., EC 2.7.1.204
   beta-D-galactose [CCO-OUT] + an [HPr protein]-Npi-phospho-L-histidine [CCO-IN] → D-galactopyranose 6-phosphate [CCO-IN] + an [HPr]-L-histidine [CCO-IN]
   Note: BIOCYC: RXN-15169

941. RXN-15169-Hpr-pi-phospho-L-histidines/GALACTOSE//CPD-15712/Hpr-Histidine.63., EC 2.7.1.204
   beta-D-galactose [CCO-OUT] + an [HPr protein]-Npi-phospho-L-histidine [CCO-IN] → beta-D-galactose 6-phosphate [CCO-IN] + an [HPr]-L-histidine [CCO-IN]
   Note: BIOCYC: RXN-15169

942. RXN-15169-Hpr-pi-phospho-L-histidines/GALACTOSE//CPD-1241/Hpr-Histidine.62., EC 2.7.1.204
   beta-D-galactose [CCO-OUT] + an [HPr protein]-Npi-phospho-L-histidine [CCO-IN] → alpha-D-galactose 6-phosphate [CCO-IN] + an [HPr]-L-histidine [CCO-IN]
   Note: BIOCYC: RXN-15169

943. RXN-15169-Hpr-pi-phospho-L-histidines/ALPHA-D-GALACTOSE//D-galactopyranose-6-phosphate/Hpr-Histidine.91., EC 2.7.1.204
   alpha-D-galactose [CCO-OUT] + an [HPr protein]-Npi-phospho-L-histidine [CCO-IN] → D-galactopyranose 6-phosphate [CCO-IN] + an [HPr]-L-histidine [CCO-IN]
   Note: BIOCYC: RXN-15169

944. RXN-15169-Hpr-pi-phospho-L-histidines/ALPHA-D-GALACTOSE//CPD-15712/Hpr-Histidine.71., EC 2.7.1.204
   alpha-D-galactose [CCO-OUT] + an [HPr protein]-Npi-phospho-L-histidine [CCO-IN] → beta-D-galactose 6-phosphate [CCO-IN] + an [HPr]-L-histidine [CCO-IN]
   Note: BIOCYC: RXN-15169

945. RXN-15169-Hpr-pi-phospho-L-histidines/ALPHA-D-GALACTOSE//CPD-1241/Hpr-Histidine.70., EC 2.7.1.204
   alpha-D-galactose [CCO-OUT] + an [HPr protein]-Npi-phospho-L-histidine [CCO-IN] → alpha-D-galactose 6-phosphate [CCO-IN] + an [HPr]-L-histidine [CCO-IN]
   Note: BIOCYC: RXN-15169

946. RXN-15093-Hpr-pi-phospho-L-histidines/D-Galactose//CPD-15984/Hpr-Histidine.65., EC 2.7.1.204
   D-galactose [CCO-OUT] + an [HPr protein]-Npi-phospho-L-histidine [CCO-IN] → aldehydo-D-galactose 6-phosphate [CCO-IN] + an [HPr]-L-histidine [CCO-IN]
   Note: BIOCYC: RXN-15093

947. RXN-15093-Hpr-pi-phospho-L-histidines/D-Galactose//CPD-15712/Hpr-Histidine.65., EC 2.7.1.204
   D-galactose [CCO-OUT] + an [HPr protein]-Npi-phospho-L-histidine [CCO-IN] → beta-D-galactose 6-phosphate [CCO-IN] + an [HPr]-L-histidine [CCO-IN]
   Note: BIOCYC: RXN-15093

948. RXN-15093-Hpr-pi-phospho-L-histidines/D-Galactose//CPD-1241/Hpr-Histidine.64., EC 2.7.1.204
   D-galactose [CCO-OUT] + an [HPr protein]-Npi-phospho-L-histidine [CCO-IN] → alpha-D-galactose 6-phosphate [CCO-IN] + an [HPr]-L-histidine [CCO-IN]
   Note: BIOCYC: RXN-15093

949. RXN-15093-Hpr-pi-phospho-L-histidines/CPD-15590//CPD-15984/Hpr-Histidine.63., EC 2.7.1.204
   aldehydo-D-galactose [CCO-OUT] + an [HPr protein]-Npi-phospho-L-histidine [CCO-IN] → aldehydo-D-galactose 6-phosphate [CCO-IN] + an [HPr]-L-histidine [CCO-IN]
   Note: BIOCYC: RXN-15093

950. RXN-15093-Hpr-pi-phospho-L-histidines/CPD-15590//CPD-15712/Hpr-Histidine.63., EC 2.7.1.204
   aldehydo-D-galactose [CCO-OUT] + an [HPr protein]-Npi-phospho-L-histidine [CCO-IN] → beta-D-galactose 6-phosphate [CCO-IN] + an [HPr]-L-histidine [CCO-IN]
   Note: BIOCYC: RXN-15093

951. RXN-15093-Hpr-pi-phospho-L-histidines/CPD-15590//CPD-1241/Hpr-Histidine.62., EC 2.7.1.204
   aldehydo-D-galactose [CCO-OUT] + an [HPr protein]-Npi-phospho-L-histidine [CCO-IN] → alpha-D-galactose 6-phosphate [CCO-IN] + an [HPr]-L-histidine [CCO-IN]
   Note: BIOCYC: RXN-15093

952. RXN-15093-Hpr-pi-phospho-L-histidines/GALACTOSE//CPD-15984/Hpr-Histidine.63., EC 2.7.1.204
   beta-D-galactose [CCO-OUT] + an [HPr protein]-Npi-phospho-L-histidine [CCO-IN] → aldehydo-D-galactose 6-phosphate [CCO-IN] + an [HPr]-L-histidine [CCO-IN]
   Note: BIOCYC: RXN-15093

953. RXN-15093-Hpr-pi-phospho-L-histidines/GALACTOSE//CPD-15712/Hpr-Histidine.63., EC 2.7.1.204
   beta-D-galactose [CCO-OUT] + an [HPr protein]-Npi-phospho-L-histidine [CCO-IN] → beta-D-galactose 6-phosphate [CCO-IN] + an [HPr]-L-histidine [CCO-IN]
   Note: BIOCYC: RXN-15093

954. RXN-15093-Hpr-pi-phospho-L-histidines/GALACTOSE//CPD-1241/Hpr-Histidine.62., EC 2.7.1.204
   beta-D-galactose [CCO-OUT] + an [HPr protein]-Npi-phospho-L-histidine [CCO-IN] → alpha-D-galactose 6-phosphate [CCO-IN] + an [HPr]-L-histidine [CCO-IN]
   Note: BIOCYC: RXN-15093

955. RXN-15093-Hpr-pi-phospho-L-histidines/ALPHA-D-GALACTOSE//CPD-15984/Hpr-Histidine.71., EC 2.7.1.204
   alpha-D-galactose [CCO-OUT] + an [HPr protein]-Npi-phospho-L-histidine [CCO-IN] → aldehydo-D-galactose 6-phosphate [CCO-IN] + an [HPr]-L-histidine [CCO-IN]
   Note: BIOCYC: RXN-15093

956. RXN-15093-Hpr-pi-phospho-L-histidines/ALPHA-D-GALACTOSE//CPD-15712/Hpr-Histidine.71., EC 2.7.1.204
   alpha-D-galactose [CCO-OUT] + an [HPr protein]-Npi-phospho-L-histidine [CCO-IN] → beta-D-galactose 6-phosphate [CCO-IN] + an [HPr]-L-histidine [CCO-IN]
   Note: BIOCYC: RXN-15093

957. RXN-15093-Hpr-pi-phospho-L-histidines/ALPHA-D-GALACTOSE//CPD-1241/Hpr-Histidine.70., EC 2.7.1.204
   alpha-D-galactose [CCO-OUT] + an [HPr protein]-Npi-phospho-L-histidine [CCO-IN] → alpha-D-galactose 6-phosphate [CCO-IN] + an [HPr]-L-histidine [CCO-IN]
   Note: BIOCYC: RXN-15093

958. RXN-15170, EC 2.7.1.204
   alpha-D-galactose [CCO-OUT] + an [HPr protein]-Npi-phospho-L-histidine [CCO-IN] → alpha-D-galactose 6-phosphate [CCO-IN] + an [HPr]-L-histidine [CCO-IN]
   Note: BIOCYC: RXN-15170

959. RXN-15171, EC 2.7.1.204
   beta-D-galactose [CCO-OUT] + an [HPr protein]-Npi-phospho-L-histidine [CCO-IN] → beta-D-galactose 6-phosphate [CCO-IN] + an [HPr]-L-histidine [CCO-IN]
   Note: BIOCYC: RXN-15171

960. RXN-15168, EC 2.7.1.204
   aldehydo-D-galactose [CCO-OUT] + an [HPr protein]-Npi-phospho-L-histidine [CCO-IN] → aldehydo-D-galactose 6-phosphate [CCO-IN] + an [HPr]-L-histidine [CCO-IN]
   Note: BIOCYC: RXN-15168

961. RXN-15154, EC 2.7.1.202
   beta-D-fructofuranose [CCO-OUT] + an [HPr protein]-Npi-phospho-L-histidine [CCO-IN] → beta-D-fructofuranose 1-phosphate [CCO-IN] + an [HPr]-L-histidine [CCO-IN]
   Note: BIOCYC: RXN-15154

962. RXN-15150, EC 2.7.1.202
   keto-D-fructose [CCO-OUT] + an [HPr protein]-Npi-phospho-L-histidine [CCO-IN] → keto-D-fructose 1-phosphate [CCO-IN] + an [HPr]-L-histidine [CCO-IN]
   Note: BIOCYC: RXN-15150

963. RXN-15084-Hpr-pi-phospho-L-histidines/FRU//CPD-16155/Hpr-Histidine.57., EC 2.7.1.202
   D-fructose [CCO-OUT] + an [HPr protein]-Npi-phospho-L-histidine [CCO-IN] → beta-D-fructopyranose 1-phosphate [CCO-IN] + an [HPr]-L-histidine [CCO-IN]
   Note: BIOCYC: RXN-15084

964. RXN-15084-Hpr-pi-phospho-L-histidines/FRU//CPD-15970/Hpr-Histidine.57., EC 2.7.1.202
   D-fructose [CCO-OUT] + an [HPr protein]-Npi-phospho-L-histidine [CCO-IN] → keto-D-fructose 1-phosphate [CCO-IN] + an [HPr]-L-histidine [CCO-IN]
   Note: BIOCYC: RXN-15084

965. RXN-15084-Hpr-pi-phospho-L-histidines/FRU//FRU1P/Hpr-Histidine.53., EC 2.7.1.202
   D-fructose [CCO-OUT] + an [HPr protein]-Npi-phospho-L-histidine [CCO-IN] → beta-D-fructofuranose 1-phosphate [CCO-IN] + an [HPr]-L-histidine [CCO-IN]
   Note: BIOCYC: RXN-15084

966. RXN-15084-Hpr-pi-phospho-L-histidines/FRU//CPD-16154/Hpr-Histidine.57., EC 2.7.1.202
   D-fructose [CCO-OUT] + an [HPr protein]-Npi-phospho-L-histidine [CCO-IN] → alpha-D-fructofuranose 1-phosphate [CCO-IN] + an [HPr]-L-histidine [CCO-IN]
   Note: BIOCYC: RXN-15084

967. RXN-15084-Hpr-pi-phospho-L-histidines/CPD-10726//CPD-16155/Hpr-Histidine.63., EC 2.7.1.202
   beta-D-fructopyranose [CCO-OUT] + an [HPr protein]-Npi-phospho-L-histidine [CCO-IN] → beta-D-fructopyranose 1-phosphate [CCO-IN] + an [HPr]-L-histidine [CCO-IN]
   Note: BIOCYC: RXN-15084

968. RXN-15084-Hpr-pi-phospho-L-histidines/CPD-10726//CPD-15970/Hpr-Histidine.63., EC 2.7.1.202
   beta-D-fructopyranose [CCO-OUT] + an [HPr protein]-Npi-phospho-L-histidine [CCO-IN] → keto-D-fructose 1-phosphate [CCO-IN] + an [HPr]-L-histidine [CCO-IN]
   Note: BIOCYC: RXN-15084

969. RXN-15084-Hpr-pi-phospho-L-histidines/CPD-10726//FRU1P/Hpr-Histidine.59., EC 2.7.1.202
   beta-D-fructopyranose [CCO-OUT] + an [HPr protein]-Npi-phospho-L-histidine [CCO-IN] → beta-D-fructofuranose 1-phosphate [CCO-IN] + an [HPr]-L-histidine [CCO-IN]
   Note: BIOCYC: RXN-15084

970. RXN-15084-Hpr-pi-phospho-L-histidines/CPD-10726//CPD-16154/Hpr-Histidine.63., EC 2.7.1.202
   beta-D-fructopyranose [CCO-OUT] + an [HPr protein]-Npi-phospho-L-histidine [CCO-IN] → alpha-D-fructofuranose 1-phosphate [CCO-IN] + an [HPr]-L-histidine [CCO-IN]
   Note: BIOCYC: RXN-15084

971. RXN-15084-Hpr-pi-phospho-L-histidines/BETA-D-FRUCTOSE//CPD-16155/Hpr-Histidine.69., EC 2.7.1.202
   beta-D-fructofuranose [CCO-OUT] + an [HPr protein]-Npi-phospho-L-histidine [CCO-IN] → beta-D-fructopyranose 1-phosphate [CCO-IN] + an [HPr]-L-histidine [CCO-IN]
   Note: BIOCYC: RXN-15084

972. RXN-15084-Hpr-pi-phospho-L-histidines/BETA-D-FRUCTOSE//CPD-15970/Hpr-Histidine.69., EC 2.7.1.202
   beta-D-fructofuranose [CCO-OUT] + an [HPr protein]-Npi-phospho-L-histidine [CCO-IN] → keto-D-fructose 1-phosphate [CCO-IN] + an [HPr]-L-histidine [CCO-IN]
   Note: BIOCYC: RXN-15084

973. RXN-15084-Hpr-pi-phospho-L-histidines/BETA-D-FRUCTOSE//FRU1P/Hpr-Histidine.65., EC 2.7.1.202
   beta-D-fructofuranose [CCO-OUT] + an [HPr protein]-Npi-phospho-L-histidine [CCO-IN] → beta-D-fructofuranose 1-phosphate [CCO-IN] + an [HPr]-L-histidine [CCO-IN]
   Note: BIOCYC: RXN-15084

974. RXN-15084-Hpr-pi-phospho-L-histidines/BETA-D-FRUCTOSE//CPD-16154/Hpr-Histidine.69., EC 2.7.1.202
   beta-D-fructofuranose [CCO-OUT] + an [HPr protein]-Npi-phospho-L-histidine [CCO-IN] → alpha-D-fructofuranose 1-phosphate [CCO-IN] + an [HPr]-L-histidine [CCO-IN]
   Note: BIOCYC: RXN-15084

975. RXN-15084-Hpr-pi-phospho-L-histidines/CPD-15382//CPD-16155/Hpr-Histidine.63., EC 2.7.1.202
   keto-D-fructose [CCO-OUT] + an [HPr protein]-Npi-phospho-L-histidine [CCO-IN] → beta-D-fructopyranose 1-phosphate [CCO-IN] + an [HPr]-L-histidine [CCO-IN]
   Note: BIOCYC: RXN-15084

976. RXN-15084-Hpr-pi-phospho-L-histidines/CPD-15382//CPD-15970/Hpr-Histidine.63., EC 2.7.1.202
   keto-D-fructose [CCO-OUT] + an [HPr protein]-Npi-phospho-L-histidine [CCO-IN] → keto-D-fructose 1-phosphate [CCO-IN] + an [HPr]-L-histidine [CCO-IN]
   Note: BIOCYC: RXN-15084

977. RXN-15084-Hpr-pi-phospho-L-histidines/CPD-15382//FRU1P/Hpr-Histidine.59., EC 2.7.1.202
   keto-D-fructose [CCO-OUT] + an [HPr protein]-Npi-phospho-L-histidine [CCO-IN] → beta-D-fructofuranose 1-phosphate [CCO-IN] + an [HPr]-L-histidine [CCO-IN]
   Note: BIOCYC: RXN-15084

978. RXN-15084-Hpr-pi-phospho-L-histidines/CPD-15382//CPD-16154/Hpr-Histidine.63., EC 2.7.1.202
   keto-D-fructose [CCO-OUT] + an [HPr protein]-Npi-phospho-L-histidine [CCO-IN] → alpha-D-fructofuranose 1-phosphate [CCO-IN] + an [HPr]-L-histidine [CCO-IN]
   Note: BIOCYC: RXN-15084

979. RXN-15084-Hpr-pi-phospho-L-histidines/CPD-10723//CPD-16155/Hpr-Histidine.63., EC 2.7.1.202
   alpha-D-fructofuranose [CCO-OUT] + an [HPr protein]-Npi-phospho-L-histidine [CCO-IN] → beta-D-fructopyranose 1-phosphate [CCO-IN] + an [HPr]-L-histidine [CCO-IN]
   Note: BIOCYC: RXN-15084

980. RXN-15084-Hpr-pi-phospho-L-histidines/CPD-10723//CPD-15970/Hpr-Histidine.63., EC 2.7.1.202
   alpha-D-fructofuranose [CCO-OUT] + an [HPr protein]-Npi-phospho-L-histidine [CCO-IN] → keto-D-fructose 1-phosphate [CCO-IN] + an [HPr]-L-histidine [CCO-IN]
   Note: BIOCYC: RXN-15084

981. RXN-15084-Hpr-pi-phospho-L-histidines/CPD-10723//FRU1P/Hpr-Histidine.59., EC 2.7.1.202
   alpha-D-fructofuranose [CCO-OUT] + an [HPr protein]-Npi-phospho-L-histidine [CCO-IN] → beta-D-fructofuranose 1-phosphate [CCO-IN] + an [HPr]-L-histidine [CCO-IN]
   Note: BIOCYC: RXN-15084

982. RXN-15084-Hpr-pi-phospho-L-histidines/CPD-10723//CPD-16154/Hpr-Histidine.63., EC 2.7.1.202
   alpha-D-fructofuranose [CCO-OUT] + an [HPr protein]-Npi-phospho-L-histidine [CCO-IN] → alpha-D-fructofuranose 1-phosphate [CCO-IN] + an [HPr]-L-histidine [CCO-IN]
   Note: BIOCYC: RXN-15084

983. RXN-15155-Hpr-pi-phospho-L-histidines/D-Fructopyranose//D-fructopyranose-1-phosphate/Hpr-Histidine.89., EC 2.7.1.202
   D-fructopyranose [CCO-OUT] + an [HPr protein]-Npi-phospho-L-histidine [CCO-IN] → D-fructopyranose 1-phosphate [CCO-IN] + an [HPr]-L-histidine [CCO-IN]
   Note: BIOCYC: RXN-15155

984. RXN-15155-Hpr-pi-phospho-L-histidines/D-Fructopyranose//CPD-16155/Hpr-Histidine.70., EC 2.7.1.202
   D-fructopyranose [CCO-OUT] + an [HPr protein]-Npi-phospho-L-histidine [CCO-IN] → beta-D-fructopyranose 1-phosphate [CCO-IN] + an [HPr]-L-histidine [CCO-IN]
   Note: BIOCYC: RXN-15155

985. RXN-15155-Hpr-pi-phospho-L-histidines/CPD-10726//D-fructopyranose-1-phosphate/Hpr-Histidine.82., EC 2.7.1.202
   beta-D-fructopyranose [CCO-OUT] + an [HPr protein]-Npi-phospho-L-histidine [CCO-IN] → D-fructopyranose 1-phosphate [CCO-IN] + an [HPr]-L-histidine [CCO-IN]
   Note: BIOCYC: RXN-15155

986. RXN-15155-Hpr-pi-phospho-L-histidines/CPD-10726//CPD-16155/Hpr-Histidine.63., EC 2.7.1.202
   beta-D-fructopyranose [CCO-OUT] + an [HPr protein]-Npi-phospho-L-histidine [CCO-IN] → beta-D-fructopyranose 1-phosphate [CCO-IN] + an [HPr]-L-histidine [CCO-IN]
   Note: BIOCYC: RXN-15155

987. RXN-15151, EC 2.7.1.202
   D-fructofuranose [CCO-OUT] + an [HPr protein]-Npi-phospho-L-histidine [CCO-IN] → D-fructofuranose 1-phosphate [CCO-IN] + an [HPr]-L-histidine [CCO-IN]
   Note: BIOCYC: RXN-15151

988. RXN-15151-Hpr-pi-phospho-L-histidines/Fructofuranose//D-fructofuranose-1-phosphate/Hpr-Histidine.87., EC 2.7.1.202
   D-fructofuranose [CCO-OUT] + an [HPr protein]-Npi-phospho-L-histidine [CCO-IN] → D-fructofuranose 1-phosphate [CCO-IN] + an [HPr]-L-histidine [CCO-IN]
   Note: BIOCYC: RXN-15151

989. RXN-15151-Hpr-pi-phospho-L-histidines/Fructofuranose//FRU1P/Hpr-Histidine.64., EC 2.7.1.202
   D-fructofuranose [CCO-OUT] + an [HPr protein]-Npi-phospho-L-histidine [CCO-IN] → beta-D-fructofuranose 1-phosphate [CCO-IN] + an [HPr]-L-histidine [CCO-IN]
   Note: BIOCYC: RXN-15151

990. RXN-15151-Hpr-pi-phospho-L-histidines/Fructofuranose//CPD-16154/Hpr-Histidine.68., EC 2.7.1.202
   D-fructofuranose [CCO-OUT] + an [HPr protein]-Npi-phospho-L-histidine [CCO-IN] → alpha-D-fructofuranose 1-phosphate [CCO-IN] + an [HPr]-L-histidine [CCO-IN]
   Note: BIOCYC: RXN-15151

991. RXN-15151-Hpr-pi-phospho-L-histidines/BETA-D-FRUCTOSE//D-fructofuranose-1-phosphate/Hpr-Histidine.88., EC 2.7.1.202
   beta-D-fructofuranose [CCO-OUT] + an [HPr protein]-Npi-phospho-L-histidine [CCO-IN] → D-fructofuranose 1-phosphate [CCO-IN] + an [HPr]-L-histidine [CCO-IN]
   Note: BIOCYC: RXN-15151

992. RXN-15151-Hpr-pi-phospho-L-histidines/BETA-D-FRUCTOSE//FRU1P/Hpr-Histidine.65., EC 2.7.1.202
   beta-D-fructofuranose [CCO-OUT] + an [HPr protein]-Npi-phospho-L-histidine [CCO-IN] → beta-D-fructofuranose 1-phosphate [CCO-IN] + an [HPr]-L-histidine [CCO-IN]
   Note: BIOCYC: RXN-15151

993. RXN-15151-Hpr-pi-phospho-L-histidines/BETA-D-FRUCTOSE//CPD-16154/Hpr-Histidine.69., EC 2.7.1.202
   beta-D-fructofuranose [CCO-OUT] + an [HPr protein]-Npi-phospho-L-histidine [CCO-IN] → alpha-D-fructofuranose 1-phosphate [CCO-IN] + an [HPr]-L-histidine [CCO-IN]
   Note: BIOCYC: RXN-15151

994. RXN-15151-Hpr-pi-phospho-L-histidines/CPD-10723//D-fructofuranose-1-phosphate/Hpr-Histidine.82., EC 2.7.1.202
   alpha-D-fructofuranose [CCO-OUT] + an [HPr protein]-Npi-phospho-L-histidine [CCO-IN] → D-fructofuranose 1-phosphate [CCO-IN] + an [HPr]-L-histidine [CCO-IN]
   Note: BIOCYC: RXN-15151

995. RXN-15151-Hpr-pi-phospho-L-histidines/CPD-10723//FRU1P/Hpr-Histidine.59., EC 2.7.1.202
   alpha-D-fructofuranose [CCO-OUT] + an [HPr protein]-Npi-phospho-L-histidine [CCO-IN] → beta-D-fructofuranose 1-phosphate [CCO-IN] + an [HPr]-L-histidine [CCO-IN]
   Note: BIOCYC: RXN-15151

996. RXN-15151-Hpr-pi-phospho-L-histidines/CPD-10723//CPD-16154/Hpr-Histidine.63., EC 2.7.1.202
   alpha-D-fructofuranose [CCO-OUT] + an [HPr protein]-Npi-phospho-L-histidine [CCO-IN] → alpha-D-fructofuranose 1-phosphate [CCO-IN] + an [HPr]-L-histidine [CCO-IN]
   Note: BIOCYC: RXN-15151

997. ornithine N-succinyltransferase (RXN-7561), EC 2.3.1.109
   L-ornithine + succinyl-CoA → N2-succinyl-L-ornithine + coenzyme A + H+  (CCO-CYTOSOL)
   Genes: (PP_4479) or (PP_4480)
   Note: BIOCYC: RXN-7561

998. RXN-15157, EC 2.7.1.202
   beta-D-fructopyranose [CCO-OUT] + an [HPr protein]-Npi-phospho-L-histidine [CCO-IN] → beta-D-fructopyranose 1-phosphate [CCO-IN] + an [HPr]-L-histidine [CCO-IN]
   Note: BIOCYC: RXN-15157

999. RXN-15152, EC 2.7.1.202
   alpha-D-fructofuranose [CCO-OUT] + an [HPr protein]-Npi-phospho-L-histidine [CCO-IN] → alpha-D-fructofuranose 1-phosphate [CCO-IN] + an [HPr]-L-histidine [CCO-IN]
   Note: BIOCYC: RXN-15152

1000. RXN-15095, EC 2.7.1.201
   trehalose [CCO-OUT] + an [HPr protein]-Npi-phospho-L-histidine [CCO-IN] → D-trehalose 6-phosphate [CCO-IN] + an [HPr]-L-histidine [CCO-IN]
   Note: BIOCYC: RXN-15095

1001. RXN-15095-Hpr-pi-phospho-L-histidines/CPD-15990//TREHALOSE-6P/Hpr-Histidine.66., EC 2.7.1.201
   trehalose [CCO-OUT] + an [HPr protein]-Npi-phospho-L-histidine [CCO-IN] → alpha,alpha-trehalose 6-phosphate [CCO-IN] + an [HPr]-L-histidine [CCO-IN]
   Note: BIOCYC: RXN-15095

1002. RXN-15095-Hpr-pi-phospho-L-histidines/CPD-15990//CPD-16162/Hpr-Histidine.63., EC 2.7.1.201
   trehalose [CCO-OUT] + an [HPr protein]-Npi-phospho-L-histidine [CCO-IN] → alpha,beta-trehalose 6-phosphate [CCO-IN] + an [HPr]-L-histidine [CCO-IN]
   Note: BIOCYC: RXN-15095

1003. RXN-15180, EC 2.7.1.201
   alpha,beta-trehalose [CCO-OUT] + an [HPr protein]-Npi-phospho-L-histidine [CCO-IN] → alpha,beta-trehalose 6-phosphate [CCO-IN] + an [HPr]-L-histidine [CCO-IN]
   Note: BIOCYC: RXN-15180

1004. TRANS-RXN-161, EC 2.7.1.200
   galactitol [CCO-OUT] + an [HPr protein]-Npi-phospho-L-histidine [CCO-IN] → galactitol 1-phosphate [CCO-IN] + an [HPr]-L-histidine [CCO-IN]
   Note: BIOCYC: TRANS-RXN-161

1005. RXN-16130, EC 4.2.1.134
   (3R,9Z,12Z,15Z,18Z,21Z)-3-hydroxytetracosapentaenoyl-CoA ⇌ (2E,9Z,12Z,15Z,18Z,21Z)-tetracosahexaenoyl-CoA + H2O  (CCO-CYTOSOL)
   Genes: (PP_4817) or (PP_3000) or (PP_0580)
   Note: BIOCYC: RXN-16130

1006. RXN-15083-Hpr-pi-phospho-L-histidines/D-Glucose//CPD-9755/Hpr-Histidine.62., EC 2.7.1.199
   D-glucose [CCO-OUT] + an [HPr protein]-Npi-phospho-L-histidine [CCO-IN] → aldehydo-D-glucose 6-phosphate [CCO-IN] + an [HPr]-L-histidine [CCO-IN]
   Note: BIOCYC: RXN-15083

1007. RXN-15083-Hpr-pi-phospho-L-histidines/D-Glucose//ALPHA-GLC-6-P/Hpr-Histidine.67., EC 2.7.1.199
   D-glucose [CCO-OUT] + an [HPr protein]-Npi-phospho-L-histidine [CCO-IN] → alpha-D-glucose 6-phosphate [CCO-IN] + an [HPr]-L-histidine [CCO-IN]
   Note: BIOCYC: RXN-15083

1008. RXN-15083-Hpr-pi-phospho-L-histidines/D-Glucose//GLC-6-P/Hpr-Histidine.61., EC 2.7.1.199
   D-glucose [CCO-OUT] + an [HPr protein]-Npi-phospho-L-histidine [CCO-IN] → beta-D-glucose 6-phosphate [CCO-IN] + an [HPr]-L-histidine [CCO-IN]
   Note: BIOCYC: RXN-15083

1009. RXN-15083-Hpr-pi-phospho-L-histidines/ALPHA-GLUCOSE//CPD-9755/Hpr-Histidine.66., EC 2.7.1.199
   an [HPr protein]-Npi-phospho-L-histidine [CCO-IN] + alpha-D-glucopyranose [CCO-OUT] → aldehydo-D-glucose 6-phosphate [CCO-IN] + an [HPr]-L-histidine [CCO-IN]
   Note: BIOCYC: RXN-15083

1010. RXN-15083-Hpr-pi-phospho-L-histidines/ALPHA-GLUCOSE//ALPHA-GLC-6-P/Hpr-Histidine.71., EC 2.7.1.199
   an [HPr protein]-Npi-phospho-L-histidine [CCO-IN] + alpha-D-glucopyranose [CCO-OUT] → alpha-D-glucose 6-phosphate [CCO-IN] + an [HPr]-L-histidine [CCO-IN]
   Note: BIOCYC: RXN-15083

1011. RXN-15083-Hpr-pi-phospho-L-histidines/ALPHA-GLUCOSE//GLC-6-P/Hpr-Histidine.65., EC 2.7.1.199
   an [HPr protein]-Npi-phospho-L-histidine [CCO-IN] + alpha-D-glucopyranose [CCO-OUT] → beta-D-glucose 6-phosphate [CCO-IN] + an [HPr]-L-histidine [CCO-IN]
   Note: BIOCYC: RXN-15083

1012. RXN-15083-Hpr-pi-phospho-L-histidines/CPD-15374//CPD-9755/Hpr-Histidine.62., EC 2.7.1.199
   aldehydo-D-glucose [CCO-OUT] + an [HPr protein]-Npi-phospho-L-histidine [CCO-IN] → aldehydo-D-glucose 6-phosphate [CCO-IN] + an [HPr]-L-histidine [CCO-IN]
   Note: BIOCYC: RXN-15083

1013. RXN-15083-Hpr-pi-phospho-L-histidines/CPD-15374//ALPHA-GLC-6-P/Hpr-Histidine.67., EC 2.7.1.199
   aldehydo-D-glucose [CCO-OUT] + an [HPr protein]-Npi-phospho-L-histidine [CCO-IN] → alpha-D-glucose 6-phosphate [CCO-IN] + an [HPr]-L-histidine [CCO-IN]
   Note: BIOCYC: RXN-15083

1014. RXN-15083-Hpr-pi-phospho-L-histidines/CPD-15374//GLC-6-P/Hpr-Histidine.61., EC 2.7.1.199
   aldehydo-D-glucose [CCO-OUT] + an [HPr protein]-Npi-phospho-L-histidine [CCO-IN] → beta-D-glucose 6-phosphate [CCO-IN] + an [HPr]-L-histidine [CCO-IN]
   Note: BIOCYC: RXN-15083

1015. RXN-15083-Hpr-pi-phospho-L-histidines/GLC//CPD-9755/Hpr-Histidine.56., EC 2.7.1.199
   an [HPr protein]-Npi-phospho-L-histidine [CCO-IN] + beta-D-glucopyranose [CCO-OUT] → aldehydo-D-glucose 6-phosphate [CCO-IN] + an [HPr]-L-histidine [CCO-IN]
   Note: BIOCYC: RXN-15083

1016. RXN-15083-Hpr-pi-phospho-L-histidines/GLC//ALPHA-GLC-6-P/Hpr-Histidine.61., EC 2.7.1.199
   an [HPr protein]-Npi-phospho-L-histidine [CCO-IN] + beta-D-glucopyranose [CCO-OUT] → alpha-D-glucose 6-phosphate [CCO-IN] + an [HPr]-L-histidine [CCO-IN]
   Note: BIOCYC: RXN-15083

1017. RXN-15083-Hpr-pi-phospho-L-histidines/GLC//GLC-6-P/Hpr-Histidine.55., EC 2.7.1.199
   an [HPr protein]-Npi-phospho-L-histidine [CCO-IN] + beta-D-glucopyranose [CCO-OUT] → beta-D-glucose 6-phosphate [CCO-IN] + an [HPr]-L-histidine [CCO-IN]
   Note: BIOCYC: RXN-15083

1018. TRANS-RXN0-540, EC 2.7.1.199
   2-deoxy-D-glucose [CCO-OUT] + an [HPr protein]-Npi-phospho-L-histidine [CCO-IN] → 2-deoxy-D-glucose 6-phosphate [CCO-IN] + an [HPr]-L-histidine [CCO-IN]
   Note: BIOCYC: TRANS-RXN0-540

1019. transport of glucose by PTS (TRANS-RXN-157), EC 2.7.1.199
   an [HPr protein]-Npi-phospho-L-histidine [CCO-IN] + D-glucopyranose [CCO-OUT] → D-glucopyranose 6-phosphate [CCO-IN] + an [HPr]-L-histidine [CCO-IN]
   Note: BIOCYC: TRANS-RXN-157

1020. TRANS-RXN-157-Hpr-pi-phospho-L-histidines/Glucopyranose//D-glucopyranose-6-phosphate/Hpr-Histidine.85., EC 2.7.1.199
   an [HPr protein]-Npi-phospho-L-histidine [CCO-IN] + D-glucopyranose [CCO-OUT] → D-glucopyranose 6-phosphate [CCO-IN] + an [HPr]-L-histidine [CCO-IN]
   Note: BIOCYC: TRANS-RXN-157

1021. TRANS-RXN-157-Hpr-pi-phospho-L-histidines/Glucopyranose//ALPHA-GLC-6-P/Hpr-Histidine.71., EC 2.7.1.199
   an [HPr protein]-Npi-phospho-L-histidine [CCO-IN] + D-glucopyranose [CCO-OUT] → alpha-D-glucose 6-phosphate [CCO-IN] + an [HPr]-L-histidine [CCO-IN]
   Note: BIOCYC: TRANS-RXN-157